Organism: Burkholderia cepacia GG4
Category: Metabolite Pathway / Metabolic
Propagated by homology from SMP0653518

## Summary
The metabolism of 1-Acyl-sn-glycero-3-phosphoethanolamine compounds represents a tightly coordinated sequence of biosynthetic and degradative processes that connect lipid metabolism with central carbon pathways such as glycolysis. The pathway typically begins with the formation of glycerol 3-phosphate, generated through the NADPH-dependent reduction of dihydroxyacetone phosphate (DHAP) by glycerol-3-phosphate dehydrogenase, linking the lipid pathway to glycolytic intermediates. This glycerol 3-phosphate then serves as a foundational scaffold for phospholipid biosynthesis. In the first acylation step, glycerol-3-phosphate acyltransferase transfers an acyl group from a corresponding acyl-CoA (such as lauroyl-, myristoyl-, or palmitoyl-CoA) to the sn-1 position, producing a lysophosphatidic acid (LysoPA) species. A second acyl chain, typically unsaturated, is added at the sn-2 position by 1-acylglycerol-3-phosphate O-acyltransferase, forming a fully acylated phosphatidic acid (PA). This PA is then activated by CDP-diglyceride synthetase using cytidine triphosphate (CTP) to yield CDP-diacylglycerol (CDP-DG), a key intermediate in the biosynthesis of phospholipids. Through the action of phosphatidylserine synthase, L-serine is incorporated to form phosphatidylserine (PS), which is subsequently decarboxylated by phosphatidylserine decarboxylase to produce phosphatidylethanolamine (PE). This PE can then undergo N-acylation of its ethanolamine headgroup, catalyzed by phospholipase A1, which transfers an additional acyl group (often saturated) from an acyl-CoA to form 1-Acyl-sn-glycero-3-phosphoethanolamine (N-acyl-PE). At this point, the N-acyl-PE molecule may function as a membrane-associated signaling or structural lipid. However, it can also be routed back into central metabolism. Glycerophosphoryl diester phosphodiesterase hydrolyzes the compound to yield 1-acyl-sn-glycerol 3-phosphate, ethanolamine, and a proton. The liberated ethanolamine is further catabolized by ethanolamine ammonia-lyase, which converts it into acetaldehyde and ammonia. Acetaldehyde is then oxidized by acetaldehyde dehydrogenase in the presence of NAD⁺ and Coenzyme A to form acetyl-CoA, a core metabolic intermediate that feeds directly into the TCA cycle or glycolysis via the acetyl-CoA.

Pathway: 2-Acyl-sn-glycero-3-phosphoethanolamine (N-C16:0) metabolism (SMP0695096)